Pathway: Nitrogen cycle - Marivirga tractuosa
KEGG pathway mtt01310
Organism: Marivirga tractuosa (Prokaryotes > Bacteria > Bacteroidota > Marivirga)
Derived from the reference map by orthology, which does not show that the pathway is active here.
Class: Pathway map

This map is essentially the same as map00910 Nitrogen metabolism, but an emphasis here is how chemical compounds are transformed as a biogeochemical cycle and how different microorganisms are involved in specific transformation processes represented by KEGG module M numbers. They include: nitrogen fixation of converting atmospheric nitrogen to ammonia by diazotrophs, such as Rhizobium and Klebsiella, nitrification or oxidation of ammonia to nitrite and nitrate by denitrifying bacteria, such as Nitrosospira, denitrification or reduction of nitrate ultimately to molecular nitrogen by denitrifying bacteria, such as Pseudomonas, dissimilatory nitrate reduction from nitrate to ammonia by many bacteria including Enterobacteria, and annamox or anaerobic ammonium oxidation for conversion of nitrite and ammonium ion directly to molecular nitrogen by certain Planctomycetota. In the nitrogen cycle, eukaryotes are involved only in the energy-consuming assimilatory nitrate reduction. More details of organism groups responsible for each transformation step can be viewed from Taxonomy mapping.

Denitrification, nitrate => nitrogen (module M00529, partly present)
1) Nitrate => Nitrite. Reaction R00798. No gene is listed for this step.
2) Nitrite => Nitric oxide. Nitric oxide + H2O + Ferricytochrome c <=> Nitrite + Ferrocytochrome c + H+ (R00783, EC 1.7.2.1). Catalysed by nitrite reductase (NO-forming): Ftrac_2700. Alternatively: Nitric oxide + H2O + Oxidized azurin <=> Nitrite + Reduced azurin + H+ (R00785, EC 1.7.2.1). Catalysed by nitrite reductase (NO-forming): Ftrac_2700.
3) Nitric oxide => Nitrous oxide. 2 Nitric oxide + 2 Ferrocytochrome c + 2 H+ <=> Nitrous oxide + 2 Ferricytochrome c + H2O (R00294, EC 1.7.2.5). Catalysed by nitric oxide reductase subunit C: Ftrac_2745; nitric oxide reductase subunit B: Ftrac_2744.
4) Nitrous oxide => Nitrogen. Nitrogen + 2 Ferricytochrome c + H2O <=> Nitrous oxide + 2 Ferrocytochrome c + 2 H+ (R02804, EC 1.7.2.4). Catalysed by nitrous-oxide reductase: Ftrac_2708.

Further reactions
Nitrite => Ammonia. Ammonia + 2 H2O + 6 Ferricytochrome c <=> Nitrite + 6 Ferrocytochrome c + 6 H+ (R05712, EC 1.7.2.2). Catalysed by nitrite reductase (cytochrome c-552): Ftrac_2736; cytochrome c nitrite reductase small subunit: Ftrac_2735.
